Clostridium_acetobutylicum_EA_2018_SEED_model (marcelo-nd/bacarena_DF): Sphingolipid metabolism
Organism: Clostridium acetobutylicum EA 2018
6 reactions and 3 genes.
The model file names no subsystems; reactions are grouped by the subsystem or pathway that their identifiers have in BiGG, VMH, KEGG or MetaCyc, so a group may be only a fragment of its pathway.

- H2O + LacCer <-> Galactose + Glucocerebroside in the cytosol_0. beta-D-Galactosyl-1,4-beta-D-glucosylceramide galactohydrolase (EC 3.2.1.23), encoded by fig|863638.3.peg.2555.
- H2O + LacCer <-> beta D-Galactose + Glucocerebroside in the cytosol_0. beta-D-Galactosyl-1,4-beta-D-glucosylceramide galactohydrolase (EC 3.2.1.23), encoded by fig|863638.3.peg.2555.
- Neu5Ac + Cerebroside <-> H2O + GM4 in the cytosol_0. Acylneuraminyl hydrolase (EC 3.2.1.18), encoded by fig|863638.3.peg.3795.
- Sphingosyl-phosphocholine + Acyl-CoA <-> CoA + 2 H+ + Sphingomyelin in the cytosol_0. Acyl-CoA:sphingosine N-acyltransferase (EC 2.3.1.24), encoded by fig|863638.3.peg.3847.
- Sphingoid + Acyl-CoA <-> CoA + 2 H+ + Ceramide in the cytosol_0. Acyl-CoA:sphingosine N-acyltransferase (EC 2.3.1.24), encoded by fig|863638.3.peg.3847.
- Sphinganine + Acyl-CoA <-> CoA + 2 H+ + Dihydroceramide in the cytosol_0. acyl-CoA:sphingosine N-acyltransferase (EC 2.3.1.24), encoded by fig|863638.3.peg.3847.